reduced_model_S24 (LewisLabUCSD/iCHO3K): FRUCTOSE AND MANNOSE METABOLISM
Organism: an organism or community that the file does not name
22 reactions and 30 genes.

1. Fucokinase, EC 2.7.1.52
   atp c10h12n5o13p3 + l-fucose => H+ + adp c10h12n5o10p2 + l-fucose 1-phosphate  (cytosol)
   Genes: Fcsk

2. fucose-1-phosphate guanylyltransferase, EC 2.7.7.30
   H+ + gtp c10h12n5o14p3 + l-fucose 1-phosphate <=> diphosphate + gdp-l-fucose  (cytosol)
   Genes: Fpgt

3. hexokinase (D-mannose:ATP), EC 2.7.1.1, 2.7.1.7
   atp c10h12n5o13p3 + d-mannose => H+ + adp c10h12n5o10p2 + d-mannose 6-phosphate  (cytosol)
   Genes: Gck or Hk1 or Hk2 or Hk3 or Hkdc1

4. mannose-6-phosphate isomerase, EC 5.3.1.8
   d-mannose 6-phosphate <=> d-fructose 6-phosphate  (cytosol)
   Genes: Mpi

5. phosphofructokinase (UTP-dependent)
   Uridine 5'-triphosphate + d-fructose 6-phosphate => H+ + d-fructose 1,6-bisphosphate + udp c9h11n2o12p2  (cytosol)
   Genes: Pfkp or Pfkl or Pfkm or (Pfkp and Pfkl) or (Pfkp and Pfkm) or (Pfkm and Pfkl)

6. 6-phosphofructo-2-kinase, EC 2.7.1.105
   atp c10h12n5o13p3 + d-fructose 6-phosphate => H+ + adp c10h12n5o10p2 + d fructose 2 6 bisphosphate c6h10o12p2  (cytosol)
   Genes: Pfkfb1 or Pfkfb3 or Pfkfb4 or Pfkfb2

7. Fructose-2,6-bisphosphate 2-phosphatase, EC 3.1.3.46
   h2o + d fructose 2 6 bisphosphate c6h10o12p2 => phosphate + d-fructose 6-phosphate  (cytosol)
   Genes: Pfkfb1 or Pfkfb3 or Pfkfb4 or Pfkfb2 or Tigar

8. phosphomannomutase, EC 5.4.2.8
   d-mannose 1-phosphate <=> d-mannose 6-phosphate  (cytosol)
   Genes: Pmm2 or Pmm1

9. mannose-1-phosphate guanylyltransferase (GDP), EC 2.7.7.22
   H+ + gdp c10h12n5o11p2 + d-mannose 1-phosphate => phosphate + gdp-d-mannose  (cytosol)
   Genes: Gmppa or Gmppb

10. GDP-D-mannose dehydratase, EC 4.2.1.47
   gdp-d-mannose => h2o + gdp-4-dehydro-6-deoxy-d-mannose  (cytosol)
   Genes: Gmds

11. GDP-L-fucose synthase, EC 1.1.1.271
   H+ + NADPH + gdp-4-dehydro-6-deoxy-d-mannose => NADP+ + gdp-l-fucose  (cytosol)
   Genes: Gfus

12. GTP:alpha-D-mannose-1-phosphate guanylyltransferase Fructose and mannose metabolism EC:2.7.7.13
   H+ + gtp c10h12n5o14p3 + d-mannose 1-phosphate => diphosphate + gdp-d-mannose  (cytosol)
   Genes: Gmppa or Gmppb

13. Glycolysis / Glyconeogenesis EC:2.7.1.1
   itp c10h11n4o14p3 + d-mannose => H+ + idp c10h11n4o11p2 + d-mannose 6-phosphate  (cytosol)
   Genes: Hk1 or Hk2 or Hk3

14. Glycolysis / Glyconeogenesis EC:2.7.1.1
   datp c10h12n5o12p3 + d-mannose => H+ + dadp c10h12n5o9p2 + d-mannose 6-phosphate  (cytosol)
   Genes: Hk1 or Hk2 or Hk3

15. D-sorbitol reductase, EC 1.1.1.19, 1.1.1.2, 1.1.1.21
   H+ + NADPH + d-glucose => NADP+ + Sorbitol  (cytosol)
   Genes: Akr1a1 or Akr1b1

16. D-sorbitol dehydrogenase (D-fructose producing), EC 1.1.1.14, 1.1.1.15
   NAD+ + Sorbitol => H+ + NADH + d-fructose  (cytosol)
   Genes: Sord

17. hexokinase (D-fructose:ATP), EC 2.7.1.1, 2.7.1.4
   atp c10h12n5o13p3 + d-fructose => H+ + adp c10h12n5o10p2 + d-fructose 6-phosphate  (cytosol)
   Genes: Gck or Hk1 or Hk2 or Hk3 or Hkdc1

18. ketohexokinase, EC 2.7.1.3
   atp c10h12n5o13p3 + d-fructose => H+ + adp c10h12n5o10p2 + d-fructose 1-phosphate  (cytosol)
   Genes: Khk

19. D-Fructose 1-phosphate D-glyceraldehyde-3-phosphate-lyase, EC 4.1.2.13
   d-fructose 1-phosphate <=> dihydroxyacetone phosphate + d-glyceraldehyde  (cytosol)
   Genes: Aldoa or Aldob or Aldoc

20. triokinase, EC 2.7.1.28
   atp c10h12n5o13p3 + d-glyceraldehyde => H+ + adp c10h12n5o10p2 + glyceraldehyde 3-phosphate  (cytosol)
   Genes: Tkfc

21. Glycolysis / Glyconeogenesis EC:2.7.1.1
   itp c10h11n4o14p3 + d-fructose => H+ + d-fructose 6-phosphate + idp c10h11n4o11p2  (cytosol)
   Genes: Hk1 or Hk2 or Hk3

22. Glycolysis / Glyconeogenesis EC:2.7.1.1
   datp c10h12n5o12p3 + d-fructose => H+ + d-fructose 6-phosphate + dadp c10h12n5o9p2  (cytosol)
   Genes: Hk1 or Hk2 or Hk3